KBase model GCF_000024565.1: Histidine metabolism
Organism: Streptobacillus moniliformis DSM 12112
4 reactions.
The model file names no subsystems; reactions are grouped by the subsystem or pathway that their identifiers have in BiGG, VMH, KEGG or MetaCyc, so a group may be only a fragment of its pathway.

1. 4,5-Dihydro-4-oxo-5-imidazolepropanoate hydro-lyase, EC 4.2.1.49
   H+ + 4-Imidazolone-5-propanoate => H2O + Urocanate  (cytosol)

2. L-histidine ammonia-lyase (urocanate-forming), EC 4.3.1.3
   NH3 + Urocanate => L-Histidine  (cytosol)

3. N-carbamyl-L-glutamate amidohydrolase, EC 3.5.1.87
   CO2 + NH3 + L-Glutamate => H2O + 2 H+ + N-Carbamyl-L-glutamate  (cytosol)

4. rxn03329
   H+ + N-Carbamyl-L-glutamate => H2O + Hydantoin-propionate  (cytosol)